Path2Models BMID000000140298: alpha-Linolenic acid metabolism
Organism: Bartonella tribocorum (strain CIP 105476 / IBS 506)
3 reactions and 1 gene.
The model assigns no subsystems; reactions are grouped by the KEGG pathway of their KEGG reaction, so a group may be only a fragment of its pathway. Arrows are two-way because the pipeline did not curate directions.

- H2O + OPC6-trans-2-enoyl-CoA <=> OPC6-3-hydroxyacyl-CoA in the intracellular. R07893 (EC 4.2.1.17, 4.2.1.74), encoded by MetaCyc_GJEK_1045_MONOMER. KEGG R07893.
- H2O + OPC8-trans-2-enoyl-CoA <=> OPC8-3-hydroxyacyl-CoA in the intracellular. R07889 (EC 4.2.1.17, 4.2.1.74), encoded by MetaCyc_GJEK_1045_MONOMER. KEGG R07889.
- H2O + OPC4-trans-2-enoyl-CoA <=> OPC4-3-hydroxyacyl-CoA in the intracellular. R07897 (EC 4.2.1.17, 4.2.1.74), encoded by MetaCyc_GJEK_1045_MONOMER. KEGG R07897.